A KEGG organism pathway
Organism: Vibrio sp. HB236076 (Prokaryotes > Bacteria > other Gammaproteobacteria > Vibrio)
Genes are placed on KEGG's reference pathway by orthology. The organism may not use every step.
Only part of this genome's gene assignments is listed here.

Reaction sequence 1:
Step 1: Sedoheptulose 7-phosphate <=> D-glycero-beta-D-manno-Heptose 7-phosphate (R05645, EC 5.3.1.28). Catalysed by D-sedoheptulose 7-phosphate isomerase: lpcA (AB0763_04460).
Step 2: D-glycero-beta-D-manno-Heptose 7-phosphate => D-glycero-beta-D-manno-Heptose 1,7-bisphosphate. ATP + D-glycero-beta-D-manno-Heptose 7-phosphate <=> ADP + D-glycero-beta-D-manno-Heptose 1,7-bisphosphate (R05646, EC 2.7.1.167). Catalysed by D-beta-D-heptose 7-phosphate kinase / D-beta-D-heptose 1-phosphate adenosyltransferase: hldE (AB0763_03310).
Step 3: D-glycero-beta-D-manno-Heptose 1,7-bisphosphate => D-glycero-beta-D-manno-Heptose 1-phosphate. D-glycero-beta-D-manno-Heptose 1,7-bisphosphate + H2O <=> D-glycero-beta-D-manno-Heptose 1-phosphate + Orthophosphate (R05647, EC 3.1.3.82). Catalysed by D-glycero-D-manno-heptose 1,7-bisphosphate phosphatase: gmhB (AB0763_10070).
Step 4: D-glycero-beta-D-manno-Heptose 1-phosphate => ADP-D-glycero-beta-D-manno-heptose. ATP + D-glycero-beta-D-manno-Heptose 1-phosphate <=> Diphosphate + ADP-D-glycero-beta-D-manno-heptose (R05644, EC 2.7.7.70). Catalysed by D-beta-D-heptose 7-phosphate kinase / D-beta-D-heptose 1-phosphate adenosyltransferase: hldE.
Step 5: ADP-D-glycero-beta-D-manno-heptose <=> ADP-L-glycero-beta-D-manno-heptose (R05176, EC 5.1.3.20). Catalysed by ADP-L-glycero-D-manno-heptose 6-epimerase: rfaD (AB0763_11995).

Reaction sequence 2:
Step 1: D-Glucose 1-phosphate => dTDP-glucose. dTTP + D-Glucose 1-phosphate <=> Diphosphate + dTDP-glucose (R02328, EC 2.7.7.24). Catalysed by glucose-1-phosphate thymidylyltransferase: rfbA (AB0763_02500).
Step 2: dTDP-glucose => dTDP-4-oxo-6-deoxy-D-glucose. dTDP-glucose <=> dTDP-4-oxo-6-deoxy-D-glucose + H2O (R06513, EC 4.2.1.46). Catalysed by dTDP-glucose 4,6-dehydratase: rfbB (AB0763_02445), rfbB (AB0763_11880).
Step 3: dTDP-4-oxo-6-deoxy-D-glucose <=> dTDP-4-dehydro-beta-L-rhamnose (R06514, EC 5.1.3.13). Catalysed by dTDP-4-dehydrorhamnose 3,5-epimerase: rfbC (AB0763_02495).
Step 4: dTDP-4-dehydro-beta-L-rhamnose => dTDP-L-rhamnose. dTDP-L-rhamnose + NADP+ <=> dTDP-4-dehydro-beta-L-rhamnose + NADPH + H+ (R02777, EC 1.1.1.133). Catalysed by dTDP-4-dehydrorhamnose reductase: rfbD (AB0763_02480).

Reaction sequence 3 (genes listed for only part of it):
Step 1: D-Ribulose 5-phosphate <=> D-Arabinose 5-phosphate. Reaction R01530.
Step 2: D-Arabinose 5-phosphate => 3-Deoxy-D-manno-octulosonate 8-phosphate. 3-Deoxy-D-manno-octulosonate 8-phosphate + Orthophosphate <=> Phosphoenolpyruvate + D-Arabinose 5-phosphate + H2O (R03254, EC 2.5.1.55). Catalysed by 2-dehydro-3-deoxyphosphooctonate aldolase (KDO 8-P synthase): kdsA (AB0763_09840).
Step 3: 3-Deoxy-D-manno-octulosonate 8-phosphate => 3-Deoxy-D-manno-octulosonate. 3-Deoxy-D-manno-octulosonate 8-phosphate + H2O <=> 3-Deoxy-D-manno-octulosonate + Orthophosphate (R03350, EC 3.1.3.45). Catalysed by 3-deoxy-D-manno-octulosonate 8-phosphate phosphatase (KDO 8-P phosphatase): kdsC (AB0763_01875).
Step 4: 3-Deoxy-D-manno-octulosonate => CMP-3-deoxy-D-manno-octulosonate. CTP + 3-Deoxy-D-manno-octulosonate <=> Diphosphate + CMP-3-deoxy-D-manno-octulosonate (R03351, EC 2.7.7.38). Catalysed by 3-deoxy-manno-octulosonate cytidylyltransferase (CMP-KDO synthetase): kdsB (AB0763_02415), kdsB (AB0763_05635).

Reaction sequence 4 (genes listed for only part of it):
Step 1: Sedoheptulose 7-phosphate <=> D-glycero-alpha-D-manno-Heptose 7-phosphate (R09769, EC 5.3.1.28). Catalysed by D-sedoheptulose 7-phosphate isomerase: lpcA.
Step 2: D-glycero-alpha-D-manno-Heptose 7-phosphate => D-glycero-alpha-D-manno-Heptose 1,7-bisphosphate. Reaction R09770.
Step 3: D-glycero-alpha-D-manno-Heptose 1,7-bisphosphate => D-glycero-alpha-D-manno-Heptose 1-phosphate. D-glycero-alpha-D-manno-Heptose 1,7-bisphosphate + H2O <=> D-glycero-alpha-D-manno-Heptose 1-phosphate + Orthophosphate (R09771, EC 3.1.3.83). Catalysed by D-glycero-D-manno-heptose 1,7-bisphosphate phosphatase: gmhB.
Step 4: D-glycero-alpha-D-manno-Heptose 1-phosphate => GDP-D-glycero-alpha-D-manno-heptose. Reaction R09772.

Further reactions:
* dTDP-4-oxo-6-deoxy-D-glucose => dTDP-4-amino-4,6-dideoxy-D-galactose. dTDP-4-amino-4,6-dideoxy-D-galactose + 2-Oxoglutarate <=> dTDP-4-oxo-6-deoxy-D-glucose + L-Glutamate (R04438, EC 2.6.1.59). Catalysed by dTDP-4-amino-4,6-dideoxygalactose transaminase: rffA (AB0763_12030).
* D-Glucose 1-phosphate <=> UDP-glucose. UTP + D-Glucose 1-phosphate <=> Diphosphate + UDP-glucose (R00289, EC 2.7.7.9). Catalysed by UTP--glucose-1-phosphate uridylyltransferase: galU (AB0763_02530).
* N-Acetyl-alpha-D-glucosamine 1-phosphate => UDP-N-acetyl-alpha-D-glucosamine. UTP + N-Acetyl-alpha-D-glucosamine 1-phosphate <=> Diphosphate + UDP-N-acetyl-alpha-D-glucosamine (R00416, EC 2.7.7.23). Catalysed by bifunctional UDP-N-acetylglucosamine pyrophosphorylase / glucosamine-1-phosphate N-acetyltransferase: glmU (AB0763_13180).

The pathway described above: O-Antigen nucleotide sugar biosynthesis - Vibrio sp. HB236076
KEGG pathway vih00541
Class: Metabolism > Glycan biosynthesis and metabolism

Modules complete in this genome:
* CMP-KDO biosynthesis, ribulose-5P => CMP-KDO (M00063)
* ADP-LDmanHep biosynthesis, sedoheptulose-7P => ADP-LDmanHep (M00064)
* dTDP-L-Rha biosynthesis, Glc-1P => dTDP-L-Rha (M00793)
